Citric Acid Cycle in an organism or community that the file does not name
Subsystem of E. coli iJR904 (bioasp/meneco-pp), a genome-scale metabolic model of an organism or community that the file does not name. It holds 13 reactions.
The model file names no subsystems; reactions are grouped by the subsystem or pathway that their identifiers have in BiGG, VMH, KEGG or MetaCyc, so a group may be only a fragment of its pathway.

1. Aconitate hydratase, EC 4.2.1.3
   Citrate <=> Isocitrate  (cytosol)

2. Isocitrate dehydrogenase (NADP), EC 1.1.1.42
   Isocitrate + Nicotinamide adenine dinucleotide phosphate <=> CO2 + 2-Oxoglutarate + Nicotinamide adenine dinucleotide phosphate - reduced  (cytosol)

3. 2-Oxogluterate dehydrogenase, EC 1.2.1.52, 1.2.4.2, 1.8.1.4
   2-Oxoglutarate + Coenzyme A + Nicotinamide adenine dinucleotide => CO2 + Succinyl-CoA + Nicotinamide adenine dinucleotide - reduced  (cytosol)

4. Succinyl-CoA synthetase (ADP-forming), EC 6.2.1.5
   ATP C10H12N5O13P3 + Coenzyme A + Succinate <=> ADP C10H12N5O10P2 + Succinyl-CoA + Phosphate  (cytosol)

5. Citrate lyase, EC 4.1.3.6
   Citrate => Acetate + Oxaloacetate  (cytosol)

6. Citrate synthase, EC 2.3.3.1, 2.3.3.16, 2.3.3.3
   Acetyl-CoA + H2O + Oxaloacetate => H+ + Citrate + Coenzyme A  (cytosol)

7. Malate dehydrogenase, EC 1.1.1.299, 1.1.1.37
   mal-L + Nicotinamide adenine dinucleotide <=> H+ + Oxaloacetate + Nicotinamide adenine dinucleotide - reduced  (cytosol)

8. Fumarate reductase
   Fumarate + Menaquinol 8 => Succinate + Menaquinone 8  (cytosol)

9. Malate dehydrogenase (menaquinone 8 as acceptor)
   mal-L + Menaquinone 8 => Menaquinol 8 + Oxaloacetate  (cytosol)

10. SUCD1i
   Flavin adenine dinucleotide oxidized + Succinate => Flavin adenine dinucleotide reduced + Fumarate  (cytosol)

11. Fumarate reductase, EC 1.3.99.1
   2-Demethylmenaquinol 8 + Fumarate => Succinate + 2-Demethylmenaquinone 8  (cytosol)

12. Fumarase, EC 4.2.1.2
   Fumarate + H2O <=> mal-L  (cytosol)

13. Malate dehydrogenase (ubiquinone 8 as acceptor)
   mal-L + Ubiquinone-8 => Ubiquinol-8 + Oxaloacetate  (cytosol)